One subsystem of AGORA2 Eubacterium hallii DSM 3353, a genome-scale metabolic model of Eubacterium hallii DSM 3353, version 2.01: 4 reactions and 4 genes.

1. Coproporphyrinogen Oxidase (O2 Required), EC 1.3.3.3
   Coproporphyrinogen III + 2 H+ + O2 -> 2 CO2 + 2 H2O + Protoporphyrinogen IX  (cytosol)
   Genes: 411469.3.peg.1631

2. glutamate-1-semialdehyde aminotransferase, EC 5.4.3.8
   L-Glutamate 1-semialdehyde <-> 5-Amino-4-oxopentanoate  (cytosol)
   Genes: 411469.3.peg.23

3. Porphobilinogen Synthase, EC 4.2.1.24
   2 5-Amino-4-oxopentanoate -> 2 H2O + H+ + Porphobilinogen  (cytosol)
   Genes: 411469.3.peg.4

4. Hydroxymethylbilane Synthase, EC 2.5.1.61, 4.3.1.8
   H2O + 4 Porphobilinogen -> Hydroxymethylbilane + 4 Ammonium  (cytosol)
   Genes: 411469.3.peg.19

Genes: 411469.3.peg.1631, 411469.3.peg.23, 411469.3.peg.19, 411469.3.peg.4

Subsystem: Heme synthesis